AGORA2 Salmonella enterica subsp enterica serovar Newport str CVM 21554: Alanine and aspartate metabolism
Organism: Salmonella enterica subsp enterica serovar Newport str CVM 21554
9 reactions and 14 genes.

reaction | equation | compartment | EC | gene rule | PMID
ALAR: Alanine Racemase | L-alanine ⇌ D-alanine | cytosol | 5.1.1.1 | 858308.3.1933.peg or 858308.3.2756.peg | -
ALAALA: D-alanine--D-alanine ligase (EC 6.3.2.4) | 2 D-alanine + ATP → ADP + D-Alanyl-D-alanine + proton + hydrogenphosphate | cytosol | 6.3.2.4 | - | -
ARGSL: Argininosuccinate Lyase | N(omega)-(L-Arginino)succinate ⇌ L-arginine + Fumarate | cytosol | 4.3.2.1 | 858308.3.1025_25.peg or 858308.3.2262_26.peg | -
ARGSS: Argininosuccinate Synthase | L-aspartate + ATP + L-citrulline → AMP + N(omega)-(L-Arginino)succinate + proton + Diphosphate | cytosol | 6.3.4.5 | 858308.3.3863_23.peg | -
ASNS1: Asparagine Synthase (Glutamine-Hydrolysing) | L-aspartate + ATP + L-glutamine + Water → AMP + L-asparagine + L-glutamate + proton + Diphosphate | cytosol | 6.3.5.4 | 858308.3.2680_11.peg | -
r0127: L-Asparagine Amidohydrolase / Cyanoamino Acid Metabolism / Nitrogen Metabolism Ec:3.5.1.1 Ec:3.5.1.38 | L-asparagine + Water → L-aspartate + Ammonium | cytosol | 3.5.1.38 | 858308.3.1194_16.peg or 858308.3.1373_15.peg or 858308.3.4051_15.peg | -
ASNS2: asparagine synthetase | L-aspartate + ATP + Ammonium → AMP + L-asparagine + proton + Diphosphate | cytosol | 6.3.1.1 | 858308.3.658.peg | -
ASPT: L-aspartase | L-aspartate → Fumarate + Ammonium | cytosol | 4.3.1.1 | SEEN554_14600 | -
ASPTA: Aspartate Transaminase | 2-Oxoglutarate + L-aspartate ⇌ L-glutamate + Oxaloacetate | cytosol | 2.6.1.1 | 858308.3.1676.peg or 858308.3.2589.peg or 858308.3.3075.peg | -

Genes: 858308.3.1933.peg, 858308.3.2756.peg, 858308.3.1025_25.peg, 858308.3.2262_26.peg, 858308.3.3863_23.peg, 858308.3.2680_11.peg, 858308.3.658.peg, SEEN554_14600, 858308.3.1676.peg, 858308.3.2589.peg, 858308.3.3075.peg, 858308.3.1194_16.peg, 858308.3.1373_15.peg, 858308.3.4051_15.peg